De Novo Triacylglycerol Biosynthesis TG(18:3(6Z,9Z,12Z)/22:1(13Z)/22:5(7Z,10Z,13Z,16Z,19Z)) (SMP0024576, PW025451)

Organism: Homo sapiens
Category: Metabolic

Description:
A triglyceride (TG, triacylglycerol, TAG, or triacylglyceride) is an ester derived from glycerol and three fatty acids. Triglycerides are the main constituents of body fat in humans and other animals, as well as vegetable fat. They are also present in the blood to enable the bidirectional transference of adipose fat and blood glucose from the liver, and are a major component of human skin oils. (Wikipedia) De novo biosynthesis of triglycerides is also known as the phosphatidic acid pathway, and it is mainly associated with the liver and adipose tissue. All membrane-localized enzymes are coloured dark green in the image. First, dihydroxyacetone phosphate (or glycerone phosphate) from glycolysis is used by the cytosolic enzyme glycerol-3-phosphate dehydrogenase [NAD(+)] to synthesize sn-glycerol 3-phosphate. Second, the mitochondrial outer membrane enzyme glycerol-3-phosphate acyltransferase esterifies an acyl-group to the sn-1 position of sn-glycerol 3-phosphate to form 1-acyl-sn-glycerol 3-phosphate (lysophosphatidic acid or LPA). The next three steps are localized to the endoplasmic reticulum membrane. The enzyme 1-acyl-sn-glycerol-3-phosphate acyltransferase converts LPA into phosphatidic acid (1,2-diacyl-sn-glycerol 3-phosphate) by esterifying an acyl-group to the sn-2 position of the glycerol backbone. Next, magnesium-dependent phosphatidate phosphatase catalyzes the conversion of phosphatidic acid into diacylglycerol. Last, the enzyme diacylglycerol O-acyltransferase synthesizes triacylglycerol from diacylglycerol and a fatty acyl-CoA.

Reactions and transport:
1. NADH + Dihydroxyacetone phosphate + Hydrogen Ion => NAD + Glycerol 3-phosphate; enzyme: Glycerol-3-phosphate dehydrogenase [NAD(+)], cytoplasmic (GPD1)
2. gamma-Linolenoyl-CoA + Glycerol 3-phosphate => Coenzyme A + LPA(18:3(6Z,9Z,12Z)/0:0); enzyme: Glycerol-3-phosphate acyltransferase 1, mitochondrial (GPAM)
3. LPA(18:3(6Z,9Z,12Z)/0:0) + Erucoyl-CoA => Coenzyme A + PA(18:3(6Z,9Z,12Z)/22:1(13Z)); enzyme: 1-acyl-sn-glycerol-3-phosphate acyltransferase alpha (AGPAT1)
4. Water + PA(18:3(6Z,9Z,12Z)/22:1(13Z)) => DG(18:3(6Z,9Z,12Z)/22:1(13Z)/0:0) + Phosphate; enzyme: Phosphatidate phosphatase LPIN1 (LPIN1)
5. Clupanodonoyl-CoA + DG(18:3(6Z,9Z,12Z)/22:1(13Z)/0:0) => Coenzyme A + TG(18:3(6Z,9Z,12Z)/22:1(13Z)/22:5(7Z,10Z,13Z,16Z,19Z)); enzyme: Diacylglycerol O-acyltransferase 1 (DGAT1)

Linked pathways:
Glycolysis via Dihydroxyacetone phosphate

Proteins:
Glycerol-3-phosphate acyltransferase 1, mitochondrial (GPAM, Q9HCL2); Glycerol-3-phosphate dehydrogenase [NAD(+)], cytoplasmic (GPD1, P21695); 1-acyl-sn-glycerol-3-phosphate acyltransferase alpha (AGPAT1, Q99943); Diacylglycerol O-acyltransferase 1 (DGAT1, O75907); Phosphatidate phosphatase LPIN1 (LPIN1, Q14693)

Metabolites:
Clupanodonoyl-CoA; Coenzyme A; DG(18:3(6Z,9Z,12Z)/22:1(13Z)/0:0); Dihydroxyacetone phosphate; Erucoyl-CoA; Glycerol 3-phosphate; Hydrogen Ion; LPA(18:3(6Z,9Z,12Z)/0:0); NAD; NADH; PA(18:3(6Z,9Z,12Z)/22:1(13Z)); Phosphate; TG(18:3(6Z,9Z,12Z)/22:1(13Z)/22:5(7Z,10Z,13Z,16Z,19Z)); Water; gamma-Linolenoyl-CoA

References:
PMID 18238778, PMID 21873652, PMID 16214399, PMID 8944226, PMID 24549054, PMID 7772607, PMID 14702039, PMID 17974005